# Acarbose and validamycin biosynthesis - Streptococcus mutans GS-5 (serotype c)
KEGG pathway smut00525
Organism: Streptococcus mutans GS-5 (serotype c) (Prokaryotes > Bacteria > Bacilli > Streptococcus)
Genes are placed on KEGG's reference pathway by orthology. The organism may not use every step.
Class: Metabolism > Biosynthesis of other secondary metabolites

[Reactions]
* D-Glucose 1-phosphate => dTDP-glucose. dTTP + D-Glucose 1-phosphate <=> Diphosphate + dTDP-glucose (R02328, EC 2.7.7.24). Catalysed by glucose-1-phosphate thymidylyltransferase: SMUGS5_06520.
* dTDP-glucose => dTDP-4-oxo-6-deoxy-D-glucose. dTDP-glucose <=> dTDP-4-oxo-6-deoxy-D-glucose + H2O (R06513, EC 4.2.1.46). Catalysed by dTDP-glucose 4,6-dehydratase: SMUGS5_06505.
